# Inositol phosphate metabolism - Haemophilus influenzae R2866 (nontypeable)
KEGG pathway hiz00562
Organism: Haemophilus influenzae R2866 (nontypeable) (Prokaryotes > Bacteria > other Gammaproteobacteria > Haemophilus)
Projected from a reference pathway through KEGG orthologs, so not all of it need apply to this organism.
Class: Metabolism > Carbohydrate metabolism

Reactions
1D-myo-Inositol 3-phosphate => myo-Inositol. 1D-myo-Inositol 3-phosphate + H2O <=> myo-Inositol + Orthophosphate (R01187, EC 3.1.3.25). Catalysed by myo-inositol-1(or 4)-monophosphatase: suhB (R2866_1445).
Inositol 1-phosphate => myo-Inositol. Inositol 1-phosphate + H2O <=> myo-Inositol + Orthophosphate (R01185, EC 3.1.3.25). Catalysed by myo-inositol-1(or 4)-monophosphatase: suhB.
Glycerone phosphate => D-Glyceraldehyde 3-phosphate. D-Glyceraldehyde 3-phosphate <=> Glycerone phosphate (R01015, EC 5.3.1.1). Catalysed by triosephosphate isomerase (TIM): tpiA (R2866_1796).
myo-Inositol 4-phosphate => myo-Inositol. myo-Inositol 4-phosphate + H2O <=> myo-Inositol + Orthophosphate (R01186, EC 3.1.3.25). Catalysed by myo-inositol-1(or 4)-monophosphatase: suhB.
